Glycine, serine, alanine, and threonine metabolism in Campylobacter fetus subsp fetus 006A 0073
Subsystem of AGORA2 Campylobacter fetus subsp fetus 006A 0073, a genome-scale metabolic model of Campylobacter fetus subsp fetus 006A 0073, version 2.01. It holds 11 reactions and 12 genes.

1. aspartate kinase, irreversible
   L-aspartate + ATP → 4-Phospho-L-aspartate + ADP  (cytosol)
   Genes: AVZ35_RS07455

2. aspartate-semialdehyde dehydrogenase, EC 1.2.1.11
   L-Aspartate 4-semialdehyde + Nicotinamide adenine dinucleotide phosphate + hydrogenphosphate ⇌ 4-Phospho-L-aspartate + proton + Nicotinamide adenine dinucleotide phosphate - reduced  (cytosol)
   Genes: AVZ35_RS00595

3. homoserine dehydrogenase (NADH), EC 1.1.1.3
   L-homoserine + Nicotinamide adenine dinucleotide ⇌ L-Aspartate 4-semialdehyde + proton + Nicotinamide adenine dinucleotide - reduced  (cytosol)
   Genes: AVZ35_RS06155

4. homoserine dehydrogenase (NADPH), EC 1.1.1.3
   L-homoserine + Nicotinamide adenine dinucleotide phosphate ⇌ L-Aspartate 4-semialdehyde + proton + Nicotinamide adenine dinucleotide phosphate - reduced  (cytosol)
   Genes: AVZ35_RS06155

5. homoserine kinase, EC 2.7.1.39
   ATP + L-homoserine → ADP + proton + O-phosphonato-L-homoserine(2-)  (cytosol)
   Genes: AVZ35_RS00755

6. Threonine Synthase, EC 4.2.3.1
   Water + O-phosphonato-L-homoserine(2-) → hydrogenphosphate + L-threonine  (cytosol)
   Genes: AVZ35_RS07275

7. L-Threonine Deaminase, EC 4.3.1.19
   L-threonine → 2-Oxobutanoate + Ammonium  (cytosol)
   Genes: AVZ35_RS03515

8. 3-Phospho-D-glycerateNAD+ 2-oxidoreductase, EC 1.1.1.95
   3-Phospho-D-glycerate + Nicotinamide adenine dinucleotide ⇌ 3-phosphonatooxypyruvate(3-) + proton + Nicotinamide adenine dinucleotide - reduced  (cytosol)
   Genes: AVZ35_RS01350 or AVZ35_RS08215

9. Phosphoserine Transaminase, EC 2.6.1.52
   3-phosphonatooxypyruvate(3-) + L-glutamate → 2-Oxoglutarate + O-Phospho-L-serine  (cytosol)
   Genes: AVZ35_RS06345

10. Phosphoserine Phosphatase (L-Serine), EC 3.1.3.3
   Water + O-Phospho-L-serine → hydrogenphosphate + L-serine  (cytosol)
   Genes: AVZ35_RS00465 or AVZ35_RS07415

11. Glycine Hydroxymethyltransferase, Reversible, EC 2.1.2.1
   L-serine + 5,6,7,8-Tetrahydrofolate ⇌ Glycine + Water + 5,10-Methylenetetrahydrofolate  (cytosol)
   Genes: AVZ35_RS07580

Genes: AVZ35_RS00595, AVZ35_RS07455, AVZ35_RS07580, AVZ35_RS06155, AVZ35_RS00755, AVZ35_RS01350, AVZ35_RS08215, AVZ35_RS06345, AVZ35_RS00465, AVZ35_RS07415, AVZ35_RS03515, AVZ35_RS07275